KBase model GCF_000317305.3: Propanoate metabolism
Organism: Mycolicibacterium neoaurum VKM Ac-1815D
11 reactions and 16 genes.
The model file names no subsystems; reactions are grouped by the subsystem or pathway that their identifiers have in BiGG, VMH, KEGG or MetaCyc, so a group may be only a fragment of its pathway.

1. 2-Methyl-3-oxopropanoate:NAD+ oxidoreductase (CoA-propanoylating) (rxn00671_c0), EC 1.2.1.27
   NAD + CoA + 3-Oxo-2-methylpropanoate <-> NADH + CO2 + Propionyl-CoA  (cytosol)
   Genes: (D174_RS08915 and D174_RS00895) or D174_RS06850

2. propanoyl-CoA:oxaloacetate C-propanoyltransferase (thioester-hydrolysing, 1-carboxyethyl-forming) (rxn00679_c0), EC 2.3.3.5, 4.1.3.31
   H2O + Oxaloacetate + Propionyl-CoA -> CoA + H+ + 2-Methylcitrate  (cytosol)
   Genes: D174_RS03840

3. 2-Hydroxybutane-1,2,3-tricarboxylate hydro-lyase (rxn03060_c0), EC 4.2.1.79
   2-Methylcitrate <-> H2O + cis-2-Methylaconitate  (cytosol)
   Genes: D174_RS03830

4. (2S,3R)-3-Hydroxybutane-1,2,3-tricarboxylate hydro-lyase (rxn03061_c0), EC 4.2.1.99
   Methylisocitrate <-> H2O + cis-2-Methylaconitate  (cytosol)
   Genes: D174_RS13180

5. propanoyl-CoA:phosphate propanoyltransferase (rxn00670_c0), EC 2.3.1.-, 2.3.1.222, 2.3.1.8
   Phosphate + Propionyl-CoA <-> CoA + Propionyl phosphate  (cytosol)
   Genes: D174_RS04660

6. ATP:propanoate phosphotransferase (rxn00985_c0), EC 2.7.2.1, 2.7.2.15
   ATP + Propionate <-> ADP + Propionyl phosphate  (cytosol)
   Genes: D174_RS04665

7. Propanoate:CoA ligase (ADP-forming) (rxn00669_c0), EC 6.2.1.13
   ATP + CoA + Propionate <-> ADP + Phosphate + Propionyl-CoA  (cytosol)
   Genes: D174_RS22545 and D174_RS24820 and D174_RS21475

8. Propane-1,2-diol hydro-lyase (rxn01709_c0), EC 4.2.1.28
   1,2-Propanediol -> H2O + Propanal  (cytosol)
   Genes: (D174_RS07300 and D174_RS07095) or D174_RS07090 or D174_RS07100

9. (2S,3R)-3-hydroxybutane-1,2,3-tricarboxylate pyruvate-lyase (succinate-forming) (rxn00289_c0), EC 4.1.3.30
   Methylisocitrate <-> Pyruvate + Succinate  (cytosol)
   Genes: D174_RS03835

10. ATP:propanoate adenylyltransferase (rxn00986_c0), EC 6.2.1.1, 6.2.1.17
   PPi + Propionyladenylate -> ATP + Propionate  (cytosol)
   Genes: D174_RS22545 and D174_RS24820 and D174_RS21475

11. Propionyladenylate:CoA propionyltransferase (rxn00675_c0), EC 6.2.1.1, 6.2.1.17
   CoA + Propionyladenylate -> AMP + H+ + Propionyl-CoA  (cytosol)
   Genes: D174_RS22545 and D174_RS24820 and D174_RS21475

Genes: D174_RS08915, D174_RS00895, D174_RS06850, D174_RS07300, D174_RS07095, D174_RS07090, D174_RS07100, D174_RS03840, D174_RS03835, D174_RS04660, D174_RS22545, D174_RS24820, D174_RS21475, D174_RS03830, D174_RS04665, D174_RS13180